Cardiolipin Biosynthesis CL(12:0/18:0/20:0/i-20:0) (SMP0191141)

Organism: Homo sapiens
Category: Metabolite Pathway / Metabolic

Description
Cardiolipin (CL) is an important component of the inner mitochondrial membrane where it constitutes about 20% of the total lipid composition. It is essential for the optimal function of numerous enzymes that are involved in mitochondrial energy metabolism (Wikipedia). Cardiolipin biosynthesis occurs mainly in the mitochondria, but there also exists an alternative synthesis route for CDP-diacylglycerol that takes place in the endoplasmic reticulum. This second route may supplement this pathway. All membrane-localized enzymes are coloured dark green in the image. First, dihydroxyacetone phosphate (or glycerone phosphate) from glycolysis is used by the cytosolic enzyme glycerol-3-phosphate dehydrogenase [NAD(+)] to synthesize sn-glycerol 3-phosphate. Second, the mitochondrial outer membrane enzyme glycerol-3-phosphate acyltransferase esterifies an acyl-group to the sn-1 position of sn-glycerol 3-phosphate to form 1-acyl-sn-glycerol 3-phosphate (lysophosphatidic acid or LPA). Third, the enzyme 1-acyl-sn-glycerol-3-phosphate acyltransferase converts LPA into phosphatidic acid (PA or 1,2-diacyl-sn-glycerol 3-phosphate) by esterifying an acyl-group to the sn-2 position of the glycerol backbone. PA is then transferred to the inner mitochondrial membrane to continue cardiolipin synthesis. Fourth, magnesium-dependent phosphatidate cytidylyltransferase catalyzes the conversion of PA into CDP-diacylglycerol. Fifth, CDP-diacylglycerol--glycerol-3-phosphate 3-phosphatidyltransferase synthesizes phosphatidylglycerophosphate (PGP). Sixth, phosphatidylglycerophosphatase and protein-tyrosine phosphatase dephosphorylates PGP to form phosphatidylglycerol (PG). Last, cardiolipin synthase catalyzes the synthesis of cardiolipin by transferring a phosphatidyl group from a second CDP-diacylglycerol to PG. It requires a divalent metal cation cofactor.

References
PMID 16678169, PMID 21173190, PMID 22409430, PMID 16460752, PMID 24549054, PMID 7772607, PMID 14702039, PMID 17974005